One subsystem of Path2Models BMID000000141100, a genome-scale metabolic model of Dickeya dadantii (strain Ech703): 18 reactions and 21 genes.
The model assigns no subsystems; reactions are grouped by the KEGG pathway of their KEGG reaction, so a group may be only a fragment of its pathway. Arrows are two-way because the pipeline did not curate directions.

1. Acetyl-CoA:acetyl-CoA C-acetyltransferase, EC 2.3.1.16, 2.3.1.9
   CoA + acetoacetyl-CoA(4-) <=> 2 acetyl-CoA(4-)  (intracellular)
   Genes: Dd703_1373 or Dd703_1378

2. 1-Deoxy-D-xylulose-5-phosphate pyruvate-lyase (carboxylating), EC 2.2.1.7
   H(+) + pyruvate + D-glyceraldehyde 3-phosphate <=> CO(2) + 1-deoxy-D-xylulose 5-phosphate(2-)  (intracellular)
   Genes: Dd703_2894 or MetaCyc_GHJU_2953_MONOMER

3. 1-Deoxy-D-xylulose-5-phosphate isomeroreductase, EC 1.1.1.267
   H(+) + NADPH + 1-deoxy-D-xylulose 5-phosphate(2-) <=> 2-C-methyl-D-erythritol 4-phosphate(2-) + NADP(+)  (intracellular)
   Genes: Dd703_2977 or MetaCyc_GHJU_3036_MONOMER

4. CTP: 2-C-Methyl-D-erythritol 4-phosphate cytidylyltransferase, EC 2.7.7.60
   H(+) + diphosphate(3-) + 4-CDP-2-C-methyl-D-erythritol(2-) <=> H(+) + 2-C-methyl-D-erythritol 4-phosphate(2-) + CTP(3-)  (intracellular)
   Genes: Dd703_0867 or MetaCyc_GHJU_880_MONOMER

5. dimethyallyl diphosphate:NADP+ oxidoreductase, EC 1.17.1.2
   Dimethylallyl diphosphate + H2O + NADP(+) <=> H(+) + NADPH + 1-hydroxy-2-methyl-2-(E)-butenyl 4-diphosphate  (intracellular)
   Genes: Dd703_0590 or MetaCyc_GHJU_603_MONOMER

6. (E)-4-hydroxy-3-methylbut-2-en-1-yl-diphosphate:oxidized ferredoxin oxidoreductase (hydrating), EC 1.17.7.1
   H(+) + 2-C-methyl-D-erythritol 2,4-cyclic diphosphate(2-) + 2 reduced ferredoxin <=> 2 oxidized ferredoxin + H2O + 1-hydroxy-2-methyl-2-(E)-butenyl 4-diphosphate  (intracellular)
   Genes: Dd703_2737 or MetaCyc_GHJU_2784_MONOMER

7. R08210, EC 1.17.1.2
   Dimethylallyl diphosphate + H2O + NAD(+) <=> H(+) + NADH(2-) + 1-hydroxy-2-methyl-2-(E)-butenyl 4-diphosphate  (intracellular)
   Genes: Dd703_0590

8. isopentenyl-diphosphate:NAD(P)+ oxidoreductase, EC 1.17.1.2
   H2O + NADP(+) + Isopentenyl diphosphate <=> H(+) + NADPH + 1-hydroxy-2-methyl-2-(E)-butenyl 4-diphosphate  (intracellular)
   Genes: Dd703_0590 or MetaCyc_GHJU_603_MONOMER

9. isopentenyl-diphosphate:NAD+ oxidoreductase, EC 1.17.1.2
   H2O + NAD(+) + Isopentenyl diphosphate <=> H(+) + NADH(2-) + 1-hydroxy-2-methyl-2-(E)-butenyl 4-diphosphate  (intracellular)
   Genes: Dd703_0590

10. 2-trans,6-trans-farnesol:NADP+ 1-oxidoreductase, EC 1.1.1.216
   H(+) + (2E,6E)-farnesal + NADPH <=> (2E,6E)-farnesol + NADP(+)  (intracellular)

11. ATP:4-(Cytidine 5'-diphospho)-2-C-methyl-D-erythritol 2-phosphotransferase, EC 2.7.1.148
   H(+) + 4-CDP-2-C-methyl-D-erythritol 2-phosphate + ADP <=> 4-CDP-2-C-methyl-D-erythritol(2-) + ATP  (intracellular)
   Genes: Dd703_1853 or MetaCyc_GHJU_1893_MONOMER

12. 2-Phospho-4-(cytidine 5'-diphospho)-2-C-methyl-D-erythritol CMP-lyase (cyclizing), EC 4.6.1.12
   4-CDP-2-C-methyl-D-erythritol 2-phosphate <=> 2-C-methyl-D-erythritol 2,4-cyclic diphosphate(2-) + CMP  (intracellular)
   Genes: Dd703_0868 or MetaCyc_GHJU_881_MONOMER

13. Isopentenyl-diphosphate delta3-delta2-isomerase, EC 5.3.3.2
   Dimethylallyl diphosphate <=> Isopentenyl diphosphate  (intracellular)

14. GPPSYN-RXN, EC 2.5.1.1, 2.5.1.10, 2.5.1.29
   Dimethylallyl diphosphate + Isopentenyl diphosphate <=> Geranyl diphosphate + diphosphate(3-)  (intracellular)
   Genes: Dd703_2893

15. Geranyl-diphosphate:isopentenyl-diphosphate geranyltrans-transferase, EC 2.5.1.1, 2.5.1.10, 2.5.1.29
   Geranyl diphosphate + Isopentenyl diphosphate <=> diphosphate(3-) + Farnesyl diphosphate  (intracellular)
   Genes: Dd703_2893 or MetaCyc_GHJU_2952_MONOMER

16. (2E,6E)-farnesyl-diphosphate:isopentenyl-diphosphate cistransferase (adding 8 isopentenyl units), EC 2.5.1.31
   Farnesyl diphosphate + 8 Isopentenyl diphosphate <=> 8 diphosphate(3-) + Undecaprenyl diphosphate  (intracellular)
   Genes: Dd703_2975

17. (2E,6E)-farnesyl-diphosphate:isopentenyl-diphosphate farnesyltranstransferase (adding 5 isopentenyl units), EC 2.5.1.90
   Farnesyl diphosphate + 5 Isopentenyl diphosphate <=> 5 diphosphate(3-) + all-trans-Octaprenyl diphosphate  (intracellular)
   Genes: Dd703_3361

18. (2E,6E)-farnesyl-diphosphate:isopentenyl-diphosphate farnesyltranstransferase (adding 4 isopentenyl units), EC 2.5.1.30
   Farnesyl diphosphate + 4 Isopentenyl diphosphate <=> 4 diphosphate(3-) + all-trans-Heptaprenyl diphosphate  (intracellular)
   Genes: MetaCyc_GHJU_3431_MONOMER

Subsystem: Terpenoid backbone biosynthesis